One subsystem of Path2Models BMID000000141489, a genome-scale metabolic model of Paenibacillus mucilaginosus 3016: 16 reactions and 11 genes.
The model assigns no subsystems; reactions are grouped by the KEGG pathway of their KEGG reaction, so a group may be only a fragment of its pathway. Arrows are two-way because the pipeline did not curate directions.

reaction | equation | compartment | EC | gene rule | PMID
L-aspartate:oxygen oxidoreductase | H(+) + hydrogen peroxide + Iminoaspartate <=> dioxygen + L-aspartate(1-) | intracellular | 1.4.3.16 | PM3016_7119 | -
L-aspartate:NADP+ oxidoreductase (deaminating) | H(+) + H(+) + Iminoaspartate + NADPH <=> L-aspartate(1-) + NADP(+) | intracellular | 1.4.1.21 | PM3016_7119 | -
L-aspartate:NAD+ oxidoreductase (deaminating) | H(+) + H(+) + NADH(2-) + Iminoaspartate <=> L-aspartate(1-) + NAD(+) | intracellular | 1.4.1.21 | PM3016_7119 | -
deamido-NAD+:ammonia ligase (AMP-forming) | H(+) + diphosphate(3-) + AMP + NAD(+) <=> NH4(+) + ATP + deamido-NAD(2-) | intracellular | 6.3.1.5, 6.3.5.1 | PM3016_463 | -
ATP:nicotinamide-nucleotide adenylyltransferase | H(+) + nicotinate beta-D-ribonucleotide + ATP <=> diphosphate(3-) + deamido-NAD(2-) | intracellular | 2.7.7.1, 2.7.7.18 | PM3016_5622 | -
Deamido-NAD+:L-glutamine amido-ligase (AMP-forming) | H2O + ATP + deamido-NAD(2-) + L-glutamine zwitterion <=> H(+) + diphosphate(3-) + AMP + NAD(+) + L-glutamate | intracellular | 6.3.1.5, 6.3.5.1 | PM3016_463 | -
ATP:nicotinamide-nucleotide adenylyltransferase | H(+) + ATP + beta-nicotinamide D-ribonucleotide <=> diphosphate(3-) + NAD(+) | intracellular | 2.7.7.1, 2.7.7.18 | PM3016_5622 | -
ATP:NAD+ 2'-phosphotransferase | H(+) + NADP(+) + ADP <=> ATP + NAD(+) | intracellular | 2.7.1.23 | PM3016_1031 | -
NADPH:NAD+ oxidoreductase | NADPH + NAD(+) <=> NADH(2-) + NADP(+) | intracellular | 1.6.1.1, 1.6.1.2 | PM3016_1031 | -
Nicotinate-nucleotide:pyrophosphate phosphoribosyltransferase (carboxylating) | 2 H(+) + 5-phosphoribosyl diphosphate + quinolinate(2-) <=> diphosphate(3-) + CO(2) + nicotinate beta-D-ribonucleotide | intracellular | 2.4.2.19 | PM3016_7118 | -
Nicotinate D-ribonucleotide phosphohydrolase | nicotinate beta-D-ribonucleotide + H2O <=> beta-D-ribosylnicotinate + phosphate | intracellular | 3.1.3.5 | PM3016_1606 | -
Nicotinate D-ribonucleoside:orthophosphate ribosyltransferase | H(+) + nicotinate + alpha-D-ribose 1-phosphate(2-) <=> beta-D-ribosylnicotinate + phosphate | intracellular | 2.4.2.1 | PM3016_2950 or PM3016_2951 or PM3016_4693 | -
Nicotinate D-ribonucleotide:diphosphate phosphoribosyltransferase | H(+) + nicotinate + 5-phosphoribosyl diphosphate <=> diphosphate(3-) + nicotinate beta-D-ribonucleotide | intracellular | 2.4.2.11 | PM3016_5018 | -
glycerone phosphate:iminosuccinate alkyltransferase (cyclizing) | Iminoaspartate + glycerone phosphate <=> 2 H2O + quinolinate(2-) + phosphate | intracellular | 2.5.1.72 | PM3016_7120 | -
Nicotinamide ribonucleotide phosphohydrolase | H2O + beta-nicotinamide D-ribonucleotide <=> beta-nicotinamide D-riboside + phosphate | intracellular | 3.1.3.5 | PM3016_1606 | -
N-Ribosylnicotinamide:orthophosphate ribosyltransferase | H(+) + nicotinamide + alpha-D-ribose 1-phosphate(2-) <=> beta-nicotinamide D-riboside + phosphate | intracellular | 2.4.2.1 | PM3016_2950 or PM3016_2951 or PM3016_4693 | -

Subsystem: Nicotinate and nicotinamide metabolism